# Cardiolipin Biosynthesis CL(a-13:0/a-17:0/i-13:0/i-18:0) (SMP0044425, PW045329)

Organism: Homo sapiens
Category: Disease

## Reactions and transport
1. NADH + Dihydroxyacetone phosphate + Hydrogen Ion => NAD + Glycerol 3-phosphate; catalyst: Glycerol-3-phosphate dehydrogenase [NAD(+)], cytoplasmic (GPD1)
2. Anteisotridecanoyl-CoA + Glycerol 3-phosphate => Coenzyme A + LPA(a-13:0/0:0); catalyst: Glycerol-3-phosphate acyltransferase 1, mitochondrial (GPAM)
3. Anteisoheptadecanoyl-CoA + LPA(a-13:0/0:0) => Coenzyme A + PA(a-13:0/a-17:0); catalyst: 1-acyl-sn-glycerol-3-phosphate acyltransferase epsilon (AGPAT5)
4. Cytidine triphosphate + PA(a-13:0/a-17:0) => CDP-DG(a-13:0/a-17:0) + Pyrophosphate; catalyst: Phosphatidate cytidylyltransferase 2 (CDS2); EC 2.7.7.41
5. CDP-DG(a-13:0/a-17:0) + Glycerol 3-phosphate => Cytidine monophosphate + PGP(a-13:0/a-17:0); catalyst: CDP-diacylglycerol--glycerol-3-phosphate 3-phosphatidyltransferase, mitochondrial (PGS1); EC 2.7.8.5
6. Water + PGP(a-13:0/a-17:0) => PG(a-13:0/a-17:0) + Phosphate; catalyst: Phosphatidylglycerophosphatase and protein-tyrosine phosphatase 1 (PTPMT1)
7. PG(a-13:0/a-17:0) + CDP-DG(i-13:0/i-18:0) => Cytidine monophosphate + CL(a-13:0/a-17:0/i-13:0/i-18:0); catalyst: Cardiolipin synthase (CRLS1)

## Linked pathways
Glycolysis via Dihydroxyacetone phosphate

## Proteins
Phosphatidate cytidylyltransferase 2 (CDS2, O95674); Cardiolipin synthase (CRLS1, Q9UJA2); CDP-diacylglycerol--glycerol-3-phosphate 3-phosphatidyltransferase, mitochondrial (PGS1, Q32NB8); Glycerol-3-phosphate acyltransferase 1, mitochondrial (GPAM, Q9HCL2); Glycerol-3-phosphate dehydrogenase [NAD(+)], cytoplasmic (GPD1, P21695); Phosphatidylglycerophosphatase and protein-tyrosine phosphatase 1 (PTPMT1, Q8WUK0); 1-acyl-sn-glycerol-3-phosphate acyltransferase epsilon (AGPAT5, Q9NUQ2)

## Metabolites
Anteisoheptadecanoyl-CoA; Anteisotridecanoyl-CoA; CDP-DG(a-13:0/a-17:0); CDP-DG(i-13:0/i-18:0); CL(a-13:0/a-17:0/i-13:0/i-18:0); Coenzyme A; Cytidine monophosphate; Cytidine triphosphate; Dihydroxyacetone phosphate; Glycerol 3-phosphate; Hydrogen Ion; LPA(a-13:0/0:0); NAD; NADH; PA(a-13:0/a-17:0); PG(a-13:0/a-17:0); PGP(a-13:0/a-17:0); Phosphate; Pyrophosphate; Water

## Description
Cardiolipin (CL) is an important component of the inner mitochondrial membrane where it constitutes about 20% of the total lipid composition. It is essential for the optimal function of numerous enzymes that are involved in mitochondrial energy metabolism. (Wikipedia) Cardiolipin biosynthesis occurs mainly in the mitochondria, but there also exists an alternative synthesis route for CDP-diacylglycerol that takes place in the endoplasmic reticulum. This second route may supplement this pathway. All membrane-localized enzymes are coloured dark green in the image. First, dihydroxyacetone phosphate (or glycerone phosphate) from glycolysis is used by the cytosolic enzyme glycerol-3-phosphate dehydrogenase [NAD(+)] to synthesize sn-glycerol 3-phosphate. Second, the mitochondrial outer membrane enzyme glycerol-3-phosphate acyltransferase esterifies an acyl-group to the sn-1 position of sn-glycerol 3-phosphate to form 1-acyl-sn-glycerol 3-phosphate (lysophosphatidic acid or LPA). Third, the enzyme 1-acyl-sn-glycerol-3-phosphate acyltransferase converts LPA into phosphatidic acid (PA or 1,2-diacyl-sn-glycerol 3-phosphate) by esterifying an acyl-group to the sn-2 position of the glycerol backbone. PA is then transferred to the inner mitochondrial membrane to continue cardiolipin synthesis. Fourth, magnesium-dependent phosphatidate cytidylyltransferase catalyzes the conversion of PA into CDP-diacylglycerol. Fifth, CDP-diacylglycerol--glycerol-3-phosphate 3-phosphatidyltransferase synthesizes phosphatidylglycerophosphate (PGP). Sixth, phosphatidylglycerophosphatase and protein-tyrosine phosphatase dephosphorylates PGP to form phosphatidylglycerol (PG). Last, cardiolipin synthase catalyzes the synthesis of cardiolipin by transferring a phosphatidyl group from a second CDP-diacylglycerol to PG. It requires a divalent metal cation cofactor. Newly synthesized cardiolipins undergo remodeling, a process carried out by the enzyme tafazzin. A mutated tafazzin gene disrupts this post-synthetic remodeling and causes Barth syndrome (BTHS), an X-linked human disease (PMID: 16973164). BTHS patients seem to lack acyl specificity and consequently, many potential cardiolipin species can exist (PMID: 16226238).

## References
PMID 16678169, PMID 21173190, PMID 22409430, PMID 18238778, PMID 16460752, PMID 24549054, PMID 7772607, PMID 14702039, PMID 17974005